Sulfur cycle - Chimaeribacter arupi
KEGG pathway caru01320
Organism: Chimaeribacter arupi (Prokaryotes > Bacteria > Enterobacteria > Chimaeribacter)
Projected from a reference pathway through KEGG orthologs, so not all of it need apply to this organism.
Class: Pathway map

[Assimilatory sulfate reduction, sulfate => H2S (module M00176, complete in this genome)]
Step 1: Sulfate => Adenylyl sulfate. ATP + Sulfate <=> Diphosphate + Adenylyl sulfate (R00529, EC 2.7.7.4). Catalysed by sulfate adenylyltransferase subunit 1: cysN (P0E69_16235); sulfate adenylyltransferase subunit 2: cysD (P0E69_16240).
Step 2: Adenylyl sulfate => 3'-Phosphoadenylyl sulfate. ATP + Adenylyl sulfate <=> ADP + 3'-Phosphoadenylyl sulfate (R00509, EC 2.7.1.25). Catalysed by adenylylsulfate kinase: cysC (P0E69_16230).
Step 3: 3'-Phosphoadenylyl sulfate => Sulfite. Thioredoxin + 3'-Phosphoadenylyl sulfate <=> Thioredoxin disulfide + Sulfite + Adenosine 3',5'-bisphosphate (R02021, EC 1.8.4.8). Catalysed by phosphoadenosine phosphosulfate reductase: P0E69_16250.
Step 4: Sulfite => Hydrogen sulfide. Hydrogen sulfide + 3 NADP+ + 3 H2O <=> Sulfite + 3 NADPH + 3 H+ (R00858, EC 1.8.1.2). Catalysed by sulfite reductase (NADPH) flavoprotein alpha-component: cysJ (P0E69_16260); sulfite reductase (NADPH) hemoprotein beta-component: cysI (P0E69_16255).

[Further reactions]
* Hydrogen sulfide => L-Cysteine. O-Acetyl-L-serine + Hydrogen sulfide <=> L-Cysteine + Acetate (R00897, EC 2.5.1.47). Catalysed by cysteine synthase: cysK (P0E69_05505).

[Modules complete in this genome]
* Cysteine biosynthesis, serine => cysteine (M00021)
* Assimilatory sulfate reduction, sulfate => H2S (M00176)
